A KEGG organism pathway
Organism: Bacillus anthracis SVA11 (Prokaryotes > Bacteria > Bacilli > Bacillus)
The steps and any description are KEGG's general ones. This genome's genes are matched to them by orthology.

[Reaction sequence 1]
1. D-Glucose 1-phosphate => dTDP-glucose. dTTP + D-Glucose 1-phosphate <=> Diphosphate + dTDP-glucose (R02328, EC 2.7.7.24). Catalysed by glucose-1-phosphate thymidylyltransferase: BAPAT_1157.
2. dTDP-glucose => dTDP-4-oxo-6-deoxy-D-glucose. dTDP-glucose <=> dTDP-4-oxo-6-deoxy-D-glucose + H2O (R06513, EC 4.2.1.46). Catalysed by dTDP-glucose 4,6-dehydratase: BAPAT_1159.
3. dTDP-4-oxo-6-deoxy-D-glucose <=> dTDP-4-dehydro-beta-L-rhamnose (R06514, EC 5.1.3.13). Catalysed by dTDP-4-dehydrorhamnose 3,5-epimerase: BAPAT_1158.
4. dTDP-4-dehydro-beta-L-rhamnose => dTDP-L-rhamnose. dTDP-L-rhamnose + NADP+ <=> dTDP-4-dehydro-beta-L-rhamnose + NADPH + H+ (R02777, EC 1.1.1.133). Catalysed by dTDP-4-dehydrorhamnose reductase: BAPAT_1160.

[Reaction sequence 2]
1. UDP-N-acetyl-alpha-D-glucosamine <=> UDP-N-acetyl-D-mannosamine (R00420, EC 5.1.3.14). Catalysed by UDP-N-acetylglucosamine 2-epimerase (non-hydrolysing): BAPAT_5210, BAPAT_5280.
2. UDP-N-acetyl-D-mannosamine => UDP-N-acetyl-D-mannosaminouronate. UDP-N-acetyl-D-mannosamine + 2 NAD+ + H2O <=> UDP-N-acetyl-D-mannosaminouronate + 2 NADH + 2 H+ (R03317, EC 1.1.1.336). Catalysed by UDP-N-acetyl-D-mannosaminuronic acid dehydrogenase: BAPAT_5283.

[Reaction sequence 3]
1. UDP-N-acetyl-alpha-D-glucosamine => UDP-N-acetyl-2-amino-2-deoxy-D-glucuronate. UDP-N-acetyl-alpha-D-glucosamine + 2 NAD+ + H2O <=> UDP-N-acetyl-2-amino-2-deoxy-D-glucuronate + 2 NADH + 2 H+ (R00421, EC 1.1.1.136). Catalysed by UDP-N-acetyl-D-glucosamine dehydrogenase: BAPAT_0482.
2. UDP-N-acetyl-2-amino-2-deoxy-D-glucuronate => UDP-N-acetyl-alpha-D-xylosamine. UDP-N-acetyl-2-amino-2-deoxy-D-glucuronate <=> UDP-N-acetyl-alpha-D-xylosamine + CO2 (R13350, EC 4.1.1.128). Catalysed by UDP-N-acetyl-alpha-D-glucosaminuronate decarboxylase: BAPAT_0483.

[Further reactions]
  UDP-glucose => UDP-glucuronate. UDP-glucose + H2O + 2 NAD+ <=> UDP-glucuronate + 2 NADH + 2 H+ (R00286, EC 1.1.1.22). Catalysed by UDPglucose 6-dehydrogenase: BAPAT_5211, ugd (BAPAT_pXO10124).
  dTDP-4-amino-4,6-dideoxy-D-glucose => dTDP-4-acetamido-4,6-dideoxy-D-glucose. Acetyl-CoA + dTDP-4-amino-4,6-dideoxy-D-glucose <=> CoA + dTDP-4-acetamido-4,6-dideoxy-D-glucose (R10174, EC 2.3.1.209). Catalysed by dTDP-4-amino-4,6-dideoxy-D-glucose acyltransferase: BAPAT_3427.
  D-Mannose 1-phosphate <=> GDP-mannose. GTP + D-Mannose 1-phosphate <=> Diphosphate + GDP-mannose (R00885, EC 2.7.7.13). Catalysed by mannose-1-phosphate guanylyltransferase / phosphomannomutase: BAPAT_4308.
  D-Glucose 1-phosphate <=> UDP-glucose. UTP + D-Glucose 1-phosphate <=> Diphosphate + UDP-glucose (R00289, EC 2.7.7.9). Catalysed by UTP--glucose-1-phosphate uridylyltransferase: BAPAT_4942, BAPAT_pXO10123.
  N-Acetyl-alpha-D-glucosamine 1-phosphate => UDP-N-acetyl-alpha-D-glucosamine. UTP + N-Acetyl-alpha-D-glucosamine 1-phosphate <=> Diphosphate + UDP-N-acetyl-alpha-D-glucosamine (R00416, EC 2.7.7.23). Catalysed by bifunctional UDP-N-acetylglucosamine pyrophosphorylase / glucosamine-1-phosphate N-acetyltransferase: BAPAT_0046.

[Compounds on the reference map, across all species]
UDP-glucose; UDP-N-acetyl-alpha-D-glucosamine; UDP-alpha-D-galactose; D-Fructose 6-phosphate; GDP-mannose; D-Glucose 1-phosphate; CMP-N-acetylneuraminate; UDP-glucuronate; UDP-N-acetyl-D-galactosamine; N-Acetylneuraminate; D-Mannose 6-phosphate; GDP-L-fucose; CDP-glucose; UDP-D-galacturonate; D-Mannose 1-phosphate; N-Acetyl-D-mannosamine; dTDP-4-dehydro-beta-L-rhamnose; dTDP-glucose; UDP-N-acetyl-D-mannosamine; CDP-4-dehydro-6-deoxy-D-glucose; GDP-4-dehydro-6-deoxy-D-mannose; CDP-abequose; UDP-L-iduronate; GDP-6-deoxy-D-talose; GDP-6-deoxy-D-mannose; dTDP-6-deoxy-beta-L-talose; dTDP-L-rhamnose; CDP-3,6-dideoxy-D-glucose; CDP-3,6-dideoxy-D-mannose; UDP-alpha-D-galactofuranose; dTDP-4-amino-4,6-dideoxy-D-glucose; CDP-4-dehydro-3,6-dideoxy-D-glucose; dTDP-4-amino-4,6-dideoxy-D-galactose; N-Acetyl-alpha-D-glucosamine 1-phosphate; UDP-N-acetyl-2-amino-2-deoxy-D-glucuronate; UDP-2-acetamido-4-dehydro-2,6-dideoxyglucose; UDP-2-acetamido-4-amino-2,4,6-trideoxy-alpha-D-glucose; dTDP-4-acetamido-4,6-dideoxy-D-glucose; UDP-N-acetyl-D-mannosaminouronate; dTDP-D-fucose; dTDP-4-oxo-6-deoxy-D-glucose; dTDP-3-oxo-6-deoxy-D-glucose; dTDP-3-amino-3,6-dideoxy-D-glucose; UDP-N-acetyl-D-galactosaminuronic acid; CDP-4-dehydro-3,6-dideoxy-D-glucose epimer; CDP-ascarylose; UDP-2,3-diacetamido-2,3-dideoxy-alpha-D-glucuronate; UDP-2,3-diacetamido-2,3-dideoxy-alpha-D-mannuronate; UDP-2-acetamido-2,6-dideoxy-beta-L-arabino-hexos-4-ulose; dTDP-3-amino-3,6-dideoxy-alpha-D-galactopyranose; dTDP-3-dehydro-6-deoxy-alpha-D-galactopyranose; UDP-4-amino-4,6-dideoxy-N-acetyl-beta-L-altrosamine; UDP-2,4-bis(acetamido)-2,4,6-trideoxy-beta-L-altropyranose; 2,4-Bis(acetamido)-2,4,6-trideoxy-beta-L-altropyranose; Pseudaminic acid; CMP-pseudaminic acid; dTDP-3-acetamido-3,6-dideoxy-alpha-D-galactopyranose; UDP-2-acetamido-3-amino-2,3-dideoxy-alpha-D-glucuronate; UDP-2-acetamido-2-deoxy-alpha-D-ribo-hex-3-uluronate; dTDP-4-acetamido-4,6-dideoxy-alpha-D-galactose; GDP-4-dehydro-3,6-dideoxy-alpha-D-mannose; GDP-beta-L-colitose; GDP-4-amino-4,6-dideoxy-alpha-D-mannose; GDP-4-acetamido-4,6-dideoxy-alpha-D-mannose; dTDP-alpha-D-fucofuranose; UDP-2-acetamido-2,6-dideoxy-beta-L-talose; UDP-2-acetamido-2,6-dideoxy-beta-L-lyxo-4-hexulose; UDP-N-acetyl-beta-L-fucosamine; UDP-2-acetamido-2-deoxy-alpha-D-galacturonamide; UDP-2,3-dideoxy-2-acetamido-3-acetamidino-alpha-D-mannuronic acid; UDP-2-acetamido-4-(D-alanylamino)-2,4,6-trideoxy-alpha-D-glucopyranose; UDP-2-acetamido-4-(D-alanylamino)-2,4,6-trideoxy-alpha-D-mannopyranose; 2-Acetamido-4-(D-alanylamino)-2,4,6-trideoxy-D-mannopyranose; 5-N-Acetyl-7-N-(D-alanyl)-legionaminic acid; CMP-5-N-acetyl-7-N-(D-alanyl)-legionaminic acid; UDP-2,4-diacetamido-2,4,6-trideoxy-beta-L-idose; UDP-2,4-diacetamido-2,4,6-trideoxy-beta-L-gulose; 2,4-Diacetamido-2,4,6-trideoxy-beta-L-gulose; 5,7-Diacetamido-3,5,7,9-tetradeoxy-L-glycero-D-galacto-non-2-ulosonic acid; CMP-5,7-diacetamido-3,5,7,9-tetradeoxy-L-glycero-D-galacto-non-2-ulosonic acid; dTDP-3-acetamido-3,6-dideoxy-alpha-D-glucose; UDP-2-acetamido-2,6-dideoxy-beta-L-mannose; UDP-2-acetamido-2,6-dideoxy-beta-L-glucose; UDP-2-acetamido-2,6-dideoxy-alpha-D-galactose; UDP-2-acetamido-2,6-dideoxy-alpha-D-glucose; UDP-2,6-dideoxy-2-acetamidino-beta-L-galactose; UDP-4-amino-4,6-dideoxy-N-acetyl-beta-L-idosamine; GDP-N-formyl-alpha-D-perosamine; UDP-2-acetamido-4-amino-2,4,6-trideoxy-D-galactose; UDP-2-acetamido-2-deoxy-L-altruronic acid

This pathway is O-Antigen nucleotide sugar biosynthesis - Bacillus anthracis SVA11.
KEGG pathway bans00541
Class: Metabolism > Glycan biosynthesis and metabolism

The O-antigen is a repetitive glycan polymer with a repeat unit of two to six sugar residues, and comprises the outermost and immunogenic domain of the lipopolysaccharide (map00540). Most of the sugar residues are derived from nucleotide sugars and the genes for their biosynthesis seem to be well conserved among Gram-negative bacterial species. They include UDP-sugars synthesized from Glc-1P via UDP-Glc or from GlcNAc-1P via UDP-GlcNAc, GDP-sugars synthesized from Fru-6P via GDP-Man, and dTDP-sugars and CDP-sugars synthesized from Glc-1P via dTDP-Glc and CDP-Glc, respectively. CMP-sugars are also synthesized from UDP-GlcNAc. The O-antigen nucleotide sugar biosynthesis genes often form gene clusters with glycosyltransferase genes and other processing genes such as for translocation and polymerization.

[Modules complete in this genome]
  dTDP-L-Rha biosynthesis, Glc-1P => dTDP-L-Rha (M00793)
  UDP-ManNAcA biosynthesis, UDP-GlcNAc => UDP-ManNAcA (M01014)
  UDP-XylNAc biosynthesis, UDP-GlcNAc => UDP-XylNAc (M01005)

[Related pathways]
  Amino sugar and nucleotide sugar metabolism
